Rubisco shunt in Enterobacter hormaechei
Subsystem of Enterobacter-Hormaechei (paromita98/RECONSTRUCTION-OF-GENOME-SCALE-METABOLIC-MODEL), a genome-scale metabolic model of Enterobacter hormaechei. It holds 27 reactions and 12 genes.

- 2-Phospho-D-glycerate <=> H2O + Phosphoenolpyruvate in the cytosol. 2-phospho-D-glycerate hydro-lyase (phosphoenolpyruvate-forming) (EC 4.2.1.11), encoded by NZ_CP035385_1_3715642_3714347.
- H+ + ADP + Phosphoenolpyruvate => Pyruvate + ATP in the cytosol. ATP:pyruvate 2-O-phosphotransferase (EC 2.7.1.40), encoded by NZ_CP035385_1_1999276_1997873 or NZ_CP035385_1_2841528_2843135.
- H+ + Phosphoenolpyruvate + GDP => Pyruvate + GTP in the cytosol. GTP:pyruvate 2-O-phosphotransferase (EC 2.7.1.40), encoded by NZ_CP035385_1_1999276_1997873 or NZ_CP035385_1_2841528_2843135.
- H+ + Phosphoenolpyruvate + CDP => Pyruvate + CTP in the cytosol. CTP:pyruvate 2-O-phosphotransferase (EC 2.7.1.40), encoded by NZ_CP035385_1_1999276_1997873 or NZ_CP035385_1_2841528_2843135.
- H+ + UDP + Phosphoenolpyruvate => Pyruvate + UTP in the cytosol. UTP:pyruvate 2-O-phosphotransferase (EC 2.7.1.40), encoded by NZ_CP035385_1_1999276_1997873 or NZ_CP035385_1_2841528_2843135.
- H+ + Phosphoenolpyruvate + IDP => Pyruvate + ITP in the cytosol. ITP:pyruvate 2-O-phosphotransferase (EC 2.7.1.40), encoded by NZ_CP035385_1_1999276_1997873 or NZ_CP035385_1_2841528_2843135.
- H+ + Phosphoenolpyruvate + dADP => Pyruvate + dATP in the cytosol. dATP:pyruvate 2-O-phosphotransferase (EC 2.7.1.40), encoded by NZ_CP035385_1_1999276_1997873 or NZ_CP035385_1_2841528_2843135.
- H+ + Phosphoenolpyruvate + dGDP => Pyruvate + dGTP in the cytosol. dGTP:pyruvate 2-O-phosphotransferase (EC 2.7.1.40), encoded by NZ_CP035385_1_1999276_1997873 or NZ_CP035385_1_2841528_2843135.
- H+ + Phosphoenolpyruvate + NDP => Pyruvate + NTP in the cytosol. NTP:pyruvate O2-phosphotransferase (EC 2.7.1.40), encoded by NZ_CP035385_1_1999276_1997873 or NZ_CP035385_1_2841528_2843135.
- 2-Phospho-D-glycerate <=> 3-Phosphoglycerate in the cytosol. 2-Phospho-D-glycerate 2,3-phosphomutase (EC 5.4.2.12), encoded by NZ_CP035385_1_1351363_1350668 or NZ_CP035385_1_156367_154826.
- 3-Phospho-D-erythronate <=> H2O + Phosphoenol-4-deoxy-3-tetrulosonate in the cytosol. 3-Phospho-D-erythronate hydro-lyase (EC 4.2.1.11), encoded by NZ_CP035385_1_3715642_3714347.
- H2O + CO2 + D-Ribulose 1,5-bisphosphate => 2 H+ + 2 3-Phosphoglycerate in the cytosol. 3-phospho-D-glycerate carboxy-lyase (dimerizing; D-ribulose-1,5-bisphosphate-forming) (EC 4.1.1.39), no gene assigned.
- ribose-5-phosphate <=> D-Ribulose5-phosphate in the cytosol. D-ribose-5-phosphate aldose-ketose-isomerase (EC 5.3.1.6), encoded by NZ_CP035385_1_3856523_3855876.
- ATP + D-Ribulose5-phosphate => H+ + D-Ribulose 1,5-bisphosphate + ADP in the cytosol. ATP:D-ribulose-5-phosphate 1-phosphotransferase (EC 2.7.1.19), encoded by NZ_CP035385_1_4391289_4392155.
- O2 + D-Ribulose 1,5-bisphosphate => 2 H+ + 3-Phosphoglycerate + 2-Phosphoglycolate in the cytosol. D-Ribulose 1,5-bisphosphate oxygenase (EC 4.1.1.39), no gene assigned.
- D-Ribulose5-phosphate <=> D-Xylulose5-phosphate in the cytosol. D-Ribulose-5-phosphate 3-epimerase (EC 5.1.3.1), encoded by NZ_CP035385_1_4407878_4407213.
- D-fructose-6-phosphate + Glyceraldehyde3-phosphate <=> D-Xylulose5-phosphate + D-Erythrose4-phosphate in the cytosol. D-Fructose 6-phosphate:D-glyceraldehyde-3-phosphate glycolaldehyde transferase (EC 2.2.1.1), encoded by NZ_CP035385_1_3388966_3390948 or NZ_CP035385_1_3865969_3863987.
- Glyceraldehyde3-phosphate + Sedoheptulose7-phosphate <=> ribose-5-phosphate + D-Xylulose5-phosphate in the cytosol. Sedoheptulose-7-phosphate:D-glyceraldehyde-3-phosphate glycolaldehyde transferase (EC 2.2.1.1), encoded by NZ_CP035385_1_3388966_3390948 or NZ_CP035385_1_3865969_3863987.
- ribose-5-phosphate + Aminofructose 6-phosphate <=> Sedoheptulose7-phosphate + Iminoerythrose 4-phosphate in the cytosol. sedoheptulose-7-phosphate:D-glyceraldehyde-3-phosphate glycolaldehydetransferase (EC 2.2.1.1), encoded by NZ_CP035385_1_3388966_3390948 or NZ_CP035385_1_3865969_3863987.
- Glyceraldehyde3-phosphate + Sedoheptulose7-phosphate <=> D-fructose-6-phosphate + D-Erythrose4-phosphate in the cytosol. sedoheptulose-7-phosphate:D-glyceraldehyde-3-phosphate glyceronetransferase (EC 2.2.1.2), encoded by NZ_CP035385_1_3387993_3388940 or NZ_CP035385_1_648376_649326.
- Glyceraldehyde3-phosphate + 6-O-phosphonato-beta-D-fructofuranose <=> D-Xylulose5-phosphate + D-Erythrose4-phosphate in the cytosol. beta-D-Fructose 6-phosphate:D-glyceraldehyde-3-phosphate glycolaldehyde transferase (EC 2.2.1.1), encoded by NZ_CP035385_1_3388966_3390948 or NZ_CP035385_1_3865969_3863987.
- TPP + D-Xylulose5-phosphate <=> Glyceraldehyde3-phosphate + 2-(1,2-Dihydroxyethyl)-TPP in the cytosol. D-xylulose-5-phosphate:thiamin diphosphate glycolaldehydetransferase (EC 2.2.1.1), encoded by NZ_CP035385_1_3388966_3390948 or NZ_CP035385_1_3865969_3863987.
- Glyceraldehyde3-phosphate + Sedoheptulose7-phosphate <=> D-Xylulose5-phosphate + alpha-D-Ribose 5-phosphate in the cytosol. Sedoheptulose-7-phosphate:D-glyceraldehyde-3-phosphate glycolaldehyde transferase (EC 2.2.1.1), encoded by NZ_CP035385_1_3388966_3390948 or NZ_CP035385_1_3865969_3863987.
- alpha-D-Ribose 5-phosphate <=> D-Ribulose5-phosphate in the cytosol. D-ribose-5-phosphate aldose-ketose-isomerase (EC 5.3.1.6), encoded by NZ_CP035385_1_3856523_3855876.
- Aminofructose 6-phosphate + alpha-D-Ribose 5-phosphate <=> Sedoheptulose7-phosphate + Iminoerythrose 4-phosphate in the cytosol. sedoheptulose-7-phosphate:D-glyceraldehyde-3-phosphate glycolaldehydetransferase (EC 2.2.1.1), encoded by NZ_CP035385_1_3388966_3390948 or NZ_CP035385_1_3865969_3863987.
- TPP + Sedoheptulose7-phosphate <=> ribose-5-phosphate + 2-(1,2-Dihydroxyethyl)-TPP in the cytosol. D-Sedoheptulose-7-phosphate:thiamin diphosphate glycolaldehydetransferase (EC 2.2.1.1), encoded by NZ_CP035385_1_3388966_3390948 or NZ_CP035385_1_3865969_3863987.
- TPP + Sedoheptulose7-phosphate <=> 2-(1,2-Dihydroxyethyl)-TPP + alpha-D-Ribose 5-phosphate in the cytosol. D-Sedoheptulose-7-phosphate:thiamin diphosphate glycolaldehydetransferase (EC 2.2.1.1), encoded by NZ_CP035385_1_3388966_3390948 or NZ_CP035385_1_3865969_3863987.

Genes: NZ_CP035385_1_1999276_1997873, NZ_CP035385_1_2841528_2843135, NZ_CP035385_1_3715642_3714347, NZ_CP035385_1_3856523_3855876, NZ_CP035385_1_3388966_3390948, NZ_CP035385_1_3865969_3863987, NZ_CP035385_1_1351363_1350668, NZ_CP035385_1_156367_154826, NZ_CP035385_1_4391289_4392155, NZ_CP035385_1_4407878_4407213, NZ_CP035385_1_3387993_3388940, NZ_CP035385_1_648376_649326